# O-Antigen nucleotide sugar biosynthesis - Streptomyces sp. CCM_MD2014
KEGG pathway strd00541
Organism: Streptomyces sp. CCM_MD2014 (Prokaryotes > Bacteria > Actinomycetota > Streptomyces)
The steps and any description are KEGG's general ones. This genome's genes are matched to them by orthology.
Class: Metabolism > Glycan biosynthesis and metabolism

The O-antigen is a repetitive glycan polymer with a repeat unit of two to six sugar residues, and comprises the outermost and immunogenic domain of the lipopolysaccharide (map00540). Most of the sugar residues are derived from nucleotide sugars and the genes for their biosynthesis seem to be well conserved among Gram-negative bacterial species. They include UDP-sugars synthesized from Glc-1P via UDP-Glc or from GlcNAc-1P via UDP-GlcNAc, GDP-sugars synthesized from Fru-6P via GDP-Man, and dTDP-sugars and CDP-sugars synthesized from Glc-1P via dTDP-Glc and CDP-Glc, respectively. CMP-sugars are also synthesized from UDP-GlcNAc. The O-antigen nucleotide sugar biosynthesis genes often form gene clusters with glycosyltransferase genes and other processing genes such as for translocation and polymerization.

## dTDP-L-Rha biosynthesis, Glc-1P => dTDP-L-Rha (module M00793, partly present)
Step 1: D-Glucose 1-phosphate => dTDP-glucose. dTTP + D-Glucose 1-phosphate <=> Diphosphate + dTDP-glucose (R02328, EC 2.7.7.24). Catalysed by glucose-1-phosphate thymidylyltransferase: NI25_08065.
Step 2: dTDP-glucose => dTDP-4-oxo-6-deoxy-D-glucose. dTDP-glucose <=> dTDP-4-oxo-6-deoxy-D-glucose + H2O (R06513, EC 4.2.1.46). Catalysed by dTDP-glucose 4,6-dehydratase: NI25_08485, NI25_35165, NI25_08070, NI25_02400.
Step 3: dTDP-4-oxo-6-deoxy-D-glucose <=> dTDP-4-dehydro-beta-L-rhamnose (R06514, EC 5.1.3.13). Catalysed by dTDP-4-dehydrorhamnose 3,5-epimerase: NI25_00730.
Step 4: dTDP-4-dehydro-beta-L-rhamnose => dTDP-L-rhamnose. Reaction R02777. No gene is listed for this step.

## Further reactions
  UDP-glucose => UDP-glucuronate. UDP-glucose + H2O + 2 NAD+ <=> UDP-glucuronate + 2 NADH + 2 H+ (R00286, EC 1.1.1.22). Catalysed by UDPglucose 6-dehydrogenase: NI25_23525.
  N-Acetyl-D-mannosamine 6-phosphate <=> N-Acetylneuraminate 9-phosphate. N-Acetylneuraminate 9-phosphate + Orthophosphate <=> N-Acetyl-D-mannosamine 6-phosphate + Phosphoenolpyruvate + H2O (R04435, EC 2.5.1.56). Catalysed by N-acetylneuraminate synthase: NI25_14545.
  D-Glucose 1-phosphate <=> CDP-glucose. CTP + D-Glucose 1-phosphate <=> Diphosphate + CDP-glucose (R00956, EC 2.7.7.33). Catalysed by glucose-1-phosphate cytidylyltransferase: NI25_00695.
  UDP-N-acetyl-alpha-D-glucosamine => UDP-N-acetyl-2-amino-2-deoxy-D-glucuronate. UDP-N-acetyl-alpha-D-glucosamine + 2 NAD+ + H2O <=> UDP-N-acetyl-2-amino-2-deoxy-D-glucuronate + 2 NADH + 2 H+ (R00421, EC 1.1.1.136). Catalysed by UDP-N-acetyl-D-glucosamine dehydrogenase: NI25_15055.
  N-Acetyl-D-mannosamine => N-Acetylneuraminate. N-Acetylneuraminate + Orthophosphate <=> N-Acetyl-D-mannosamine + Phosphoenolpyruvate + H2O (R01804, EC 2.5.1.56). Catalysed by N-acetylneuraminate synthase: NI25_14545.
  D-Glucose 1-phosphate <=> UDP-glucose. UTP + D-Glucose 1-phosphate <=> Diphosphate + UDP-glucose (R00289, EC 2.7.7.9). Catalysed by UTP--glucose-1-phosphate uridylyltransferase: NI25_22800.
  N-Acetyl-alpha-D-glucosamine 1-phosphate => UDP-N-acetyl-alpha-D-glucosamine. UTP + N-Acetyl-alpha-D-glucosamine 1-phosphate <=> Diphosphate + UDP-N-acetyl-alpha-D-glucosamine (R00416, EC 2.7.7.23). Catalysed by bifunctional UDP-N-acetylglucosamine pyrophosphorylase / glucosamine-1-phosphate N-acetyltransferase: glmU (NI25_23180).

## Other genes on the map
  NI25_23835: UDP-glucose 4-epimerase [K01784; EC 5.1.3.2]
  NI25_16775: NAD-dependent dehydratase [K01784; EC 5.1.3.2]
  NI25_23100: UDP-glucose 4-epimerase [K01784; EC 5.1.3.2]
  NI25_23665: mannose-6-phosphate isomerase [K01809; EC 5.3.1.8]
  NI25_14325: phosphomannomutase [K01840; EC 5.4.2.8]
  manB (NI25_23650): phosphomannomutase [K01840; EC 5.4.2.8]

## Compounds on the reference map, across all species
UDP-glucose; UDP-N-acetyl-alpha-D-glucosamine; UDP-alpha-D-galactose; D-Fructose 6-phosphate; GDP-mannose; D-Glucose 1-phosphate; CMP-N-acetylneuraminate; UDP-glucuronate; UDP-N-acetyl-D-galactosamine; N-Acetylneuraminate; D-Mannose 6-phosphate; GDP-L-fucose; CDP-glucose; UDP-D-galacturonate; D-Mannose 1-phosphate; N-Acetyl-D-mannosamine; dTDP-4-dehydro-beta-L-rhamnose; dTDP-glucose; UDP-N-acetyl-D-mannosamine; CDP-4-dehydro-6-deoxy-D-glucose; GDP-4-dehydro-6-deoxy-D-mannose; CDP-abequose; UDP-L-iduronate; GDP-6-deoxy-D-talose; GDP-6-deoxy-D-mannose; dTDP-6-deoxy-beta-L-talose; dTDP-L-rhamnose; CDP-3,6-dideoxy-D-glucose; CDP-3,6-dideoxy-D-mannose; UDP-alpha-D-galactofuranose; dTDP-4-amino-4,6-dideoxy-D-glucose; CDP-4-dehydro-3,6-dideoxy-D-glucose; dTDP-4-amino-4,6-dideoxy-D-galactose; N-Acetyl-alpha-D-glucosamine 1-phosphate; UDP-N-acetyl-2-amino-2-deoxy-D-glucuronate; UDP-2-acetamido-4-dehydro-2,6-dideoxyglucose; UDP-2-acetamido-4-amino-2,4,6-trideoxy-alpha-D-glucose; dTDP-4-acetamido-4,6-dideoxy-D-glucose; UDP-N-acetyl-D-mannosaminouronate; dTDP-D-fucose; dTDP-4-oxo-6-deoxy-D-glucose; dTDP-3-oxo-6-deoxy-D-glucose; dTDP-3-amino-3,6-dideoxy-D-glucose; UDP-N-acetyl-D-galactosaminuronic acid; CDP-4-dehydro-3,6-dideoxy-D-glucose epimer; CDP-ascarylose; UDP-2,3-diacetamido-2,3-dideoxy-alpha-D-glucuronate; UDP-2,3-diacetamido-2,3-dideoxy-alpha-D-mannuronate; UDP-2-acetamido-2,6-dideoxy-beta-L-arabino-hexos-4-ulose; dTDP-3-amino-3,6-dideoxy-alpha-D-galactopyranose; dTDP-3-dehydro-6-deoxy-alpha-D-galactopyranose; UDP-4-amino-4,6-dideoxy-N-acetyl-beta-L-altrosamine; UDP-2,4-bis(acetamido)-2,4,6-trideoxy-beta-L-altropyranose; 2,4-Bis(acetamido)-2,4,6-trideoxy-beta-L-altropyranose; Pseudaminic acid; CMP-pseudaminic acid; dTDP-3-acetamido-3,6-dideoxy-alpha-D-galactopyranose; UDP-2-acetamido-3-amino-2,3-dideoxy-alpha-D-glucuronate; UDP-2-acetamido-2-deoxy-alpha-D-ribo-hex-3-uluronate; dTDP-4-acetamido-4,6-dideoxy-alpha-D-galactose; GDP-4-dehydro-3,6-dideoxy-alpha-D-mannose; GDP-beta-L-colitose; GDP-4-amino-4,6-dideoxy-alpha-D-mannose; GDP-4-acetamido-4,6-dideoxy-alpha-D-mannose; dTDP-alpha-D-fucofuranose; UDP-2-acetamido-2,6-dideoxy-beta-L-talose; UDP-2-acetamido-2,6-dideoxy-beta-L-lyxo-4-hexulose; UDP-N-acetyl-beta-L-fucosamine; UDP-2-acetamido-2-deoxy-alpha-D-galacturonamide; UDP-2,3-dideoxy-2-acetamido-3-acetamidino-alpha-D-mannuronic acid; UDP-2-acetamido-4-(D-alanylamino)-2,4,6-trideoxy-alpha-D-glucopyranose; UDP-2-acetamido-4-(D-alanylamino)-2,4,6-trideoxy-alpha-D-mannopyranose; 2-Acetamido-4-(D-alanylamino)-2,4,6-trideoxy-D-mannopyranose; 5-N-Acetyl-7-N-(D-alanyl)-legionaminic acid; CMP-5-N-acetyl-7-N-(D-alanyl)-legionaminic acid; UDP-2,4-diacetamido-2,4,6-trideoxy-beta-L-idose; UDP-2,4-diacetamido-2,4,6-trideoxy-beta-L-gulose; 2,4-Diacetamido-2,4,6-trideoxy-beta-L-gulose; 5,7-Diacetamido-3,5,7,9-tetradeoxy-L-glycero-D-galacto-non-2-ulosonic acid; CMP-5,7-diacetamido-3,5,7,9-tetradeoxy-L-glycero-D-galacto-non-2-ulosonic acid; dTDP-3-acetamido-3,6-dideoxy-alpha-D-glucose; UDP-2-acetamido-2,6-dideoxy-beta-L-mannose; UDP-2-acetamido-2,6-dideoxy-beta-L-glucose; UDP-2-acetamido-2,6-dideoxy-alpha-D-galactose; UDP-2-acetamido-2,6-dideoxy-alpha-D-glucose; UDP-2,6-dideoxy-2-acetamidino-beta-L-galactose; UDP-4-amino-4,6-dideoxy-N-acetyl-beta-L-idosamine; GDP-N-formyl-alpha-D-perosamine; UDP-2-acetamido-4-amino-2,4,6-trideoxy-D-galactose; UDP-2-acetamido-2-deoxy-L-altruronic acid

## Related pathways
  Amino sugar and nucleotide sugar metabolism
